# Microbial metabolism in diverse environments - Castellaniella sp. MT123
KEGG pathway cast01120
Organism: Castellaniella sp. MT123 (Prokaryotes > Bacteria > Betaproteobacteria > Castellaniella)
The steps and any description are KEGG's general ones. This genome's genes are matched to them by orthology.
Only part of this genome's gene assignments is listed here.
Class: Pathway map

Reactions
  Acetyl-CoA <=> Malonyl-CoA. ATP + Acetyl-CoA + HCO3- <=> ADP + Orthophosphate + Malonyl-CoA (R00742, EC 6.4.1.2). Catalysed by acetyl-CoA carboxylase, biotin carboxylase subunit: accC (ABCV34_10675); acetyl-CoA carboxylase carboxyl transferase subunit beta: accD (ABCV34_08425).
  Fumarate <=> (S)-Malate. (S)-Malate <=> Fumarate + H2O (R01082, EC 4.2.1.2). Catalysed by fumarate hydratase, class II: fumC (ABCV34_03655).
  Pyruvate <=> Phosphoenolpyruvate. ATP + Pyruvate + H2O <=> AMP + Phosphoenolpyruvate + Orthophosphate (R00199, EC 2.7.9.2). Catalysed by pyruvate, water dikinase: ppsA (ABCV34_04025).
  Phosphoenolpyruvate <=> Oxaloacetate. Orthophosphate + Oxaloacetate <=> H2O + Phosphoenolpyruvate + CO2 (R00345, EC 4.1.1.31). Catalysed by phosphoenolpyruvate carboxylase: ppc (ABCV34_14805).
  Succinate <=> Succinyl-CoA. ATP + Succinate + CoA <=> ADP + Orthophosphate + Succinyl-CoA (R00405, EC 6.2.1.5). Catalysed by succinyl-CoA synthetase alpha subunit: sucD (ABCV34_04430); succinyl-CoA synthetase beta subunit: sucC (ABCV34_04435).
  2-Oxoglutarate <=> Isocitrate. Isocitrate + NADP+ <=> 2-Oxoglutarate + CO2 + NADPH + H+ (R00267, EC 1.1.1.42). Catalysed by isocitrate dehydrogenase: icd (ABCV34_07265).
  Isocitrate <=> cis-Aconitate. Isocitrate <=> cis-Aconitate + H2O (R01900, EC 4.2.1.3). Catalysed by aconitate hydratase 2 / 2-methylisocitrate dehydratase: acnB (ABCV34_01645).
  cis-Aconitate <=> Citrate. Citrate <=> cis-Aconitate + H2O (R01325, EC 4.2.1.3). Catalysed by aconitate hydratase 2 / 2-methylisocitrate dehydratase: acnB.
  Oxaloacetate + Acetyl-CoA <=> Citrate. Citrate + CoA <=> Acetyl-CoA + H2O + Oxaloacetate (R00351, EC 2.3.3.5). Catalysed by 2-methylcitrate synthase: prpC (ABCV34_01665).
  Isocitrate <=> Oxalosuccinate. Isocitrate + NADP+ <=> Oxalosuccinate + NADPH + H+ (R01899, EC 1.1.1.42). Catalysed by isocitrate dehydrogenase: icd.
  Oxalosuccinate <=> 2-Oxoglutarate. Oxalosuccinate <=> 2-Oxoglutarate + CO2 (R00268, EC 1.1.1.42). Catalysed by isocitrate dehydrogenase: icd.
  2-Oxoglutarate <=> L-Glutamate. L-Glutamate + NADP+ + H2O <=> 2-Oxoglutarate + Ammonia + NADPH + H+ (R00248, EC 1.4.1.4). Catalysed by glutamate dehydrogenase (NADP+): gdhA (ABCV34_06190).
  3-Phospho-D-glyceroyl phosphate <=> D-Glyceraldehyde 3-phosphate. D-Glyceraldehyde 3-phosphate + Orthophosphate + NAD+ <=> 3-Phospho-D-glyceroyl phosphate + NADH + H+ (R01061, EC 1.2.1.12). Catalysed by glyceraldehyde 3-phosphate dehydrogenase (phosphorylating): gap (ABCV34_15455).
  D-Glyceraldehyde 3-phosphate <=> Glycerone phosphate (R01015, EC 5.3.1.1). Catalysed by triosephosphate isomerase (TIM): tpiA (ABCV34_01320).
  D-Ribose 5-phosphate <=> D-Ribulose 5-phosphate (R01056, EC 5.3.1.6). Catalysed by ribose 5-phosphate isomerase A: rpiA (ABCV34_02390).
  Phenylacetic acid <=> Phenylacetyl-CoA. ATP + Phenylacetic acid + CoA <=> AMP + Diphosphate + Phenylacetyl-CoA (R02539, EC 6.2.1.30). Catalysed by phenylacetate-CoA ligase: paaK (ABCV34_13705).
  2-(1,2-Epoxy-1,2-dihydrophenyl)acetyl-CoA <=> 2-Oxepin-2(3H)-ylideneacetyl-CoA (R09837, EC 5.3.3.18). Catalysed by 2-(1,2-epoxy-1,2-dihydrophenyl)acetyl-CoA isomerase: paaG (ABCV34_13715).
  3-Oxo-5,6-dehydrosuberyl-CoA <=> 5-Carboxy-2-pentenoyl-CoA. 3-Oxo-5,6-dehydrosuberyl-CoA + CoA <=> 5-Carboxy-2-pentenoyl-CoA + Acetyl-CoA (R09839, EC 2.3.1.223). Catalysed by 2-(1,2-epoxy-1,2-dihydrophenyl)acetyl-CoA isomerase: paaG.
  Acetate <=> Acetyl-CoA. ATP + Acetate + CoA <=> AMP + Diphosphate + Acetyl-CoA (R00235, EC 6.2.1.1). Catalysed by acetyl-CoA synthetase: acs (ABCV34_00680).
  10-Formyltetrahydrofolate <=> 5,10-Methenyltetrahydrofolate. 5,10-Methenyltetrahydrofolate + H2O <=> 10-Formyltetrahydrofolate + H+ (R01655, EC 3.5.4.9). Catalysed by methylenetetrahydrofolate dehydrogenase (NADP+) / methenyltetrahydrofolate cyclohydrolase: folD (ABCV34_04175).
  5,10-Methenyltetrahydrofolate <=> 5,10-Methylenetetrahydrofolate. 5,10-Methylenetetrahydrofolate + NADP+ <=> 5,10-Methenyltetrahydrofolate + NADPH (R01220, EC 1.5.1.5). Catalysed by methylenetetrahydrofolate dehydrogenase (NADP+) / methenyltetrahydrofolate cyclohydrolase: folD.
  4-Phospho-L-aspartate <=> L-Aspartate 4-semialdehyde. L-Aspartate 4-semialdehyde + Orthophosphate + NADP+ <=> 4-Phospho-L-aspartate + NADPH + H+ (R02291, EC 1.2.1.11). Catalysed by aspartate-semialdehyde dehydrogenase: asd (ABCV34_04275).
  2-Dehydro-3-deoxy-6-phospho-D-gluconate <=> Pyruvate + D-Glyceraldehyde 3-phosphate. 2-Dehydro-3-deoxy-6-phospho-D-gluconate <=> D-Glyceraldehyde 3-phosphate + Pyruvate (R05605, EC 4.1.2.14). Catalysed by 2-dehydro-3-deoxyphosphogluconate aldolase / (4S)-4-hydroxy-2-oxoglutarate aldolase: eda (ABCV34_08610).
  3-Oxopropanoate <=> Acetyl-CoA. 3-Oxopropanoate + CoA + NAD+ <=> Acetyl-CoA + CO2 + NADH + H+ (R00705, EC 1.2.1.18, 1.2.1.27). Catalysed by malonate-semialdehyde dehydrogenase (acetylating) / methylmalonate-semialdehyde dehydrogenase: ABCV34_08280.
  3-Oxopropanoate <=> Acetyl-CoA. 3-Oxopropanoate + CoA + NADP+ <=> Acetyl-CoA + CO2 + NADPH + H+ (R00706, EC 1.2.1.18). Catalysed by malonate-semialdehyde dehydrogenase (acetylating) / methylmalonate-semialdehyde dehydrogenase: ABCV34_08280.
  Sulfate <=> Adenylyl sulfate. ATP + Sulfate <=> Diphosphate + Adenylyl sulfate (R00529, EC 2.7.7.4). Catalysed by sulfate adenylyltransferase subunit 2: cysD (ABCV34_14115).
  Sulfite <=> Hydrogen sulfide. Hydrogen sulfide + 3 NADP+ + 3 H2O <=> Sulfite + 3 NADPH + 3 H+ (R00858, EC 1.8.1.2). Catalysed by sulfite reductase (NADPH) hemoprotein beta-component: cysI (ABCV34_00215).
  3-(Methylthio)propanoyl-CoA <=> 3-(Methylthio)acryloyl-CoA. 3-(Methylthio)propanoyl-CoA + Acceptor <=> 3-(Methylthio)acryloyl-CoA + Reduced acceptor (R11130, EC 1.3.99.41). Catalysed by 3-(methylsulfanyl)propanoyl-CoA dehydrogenase: ABCV34_07030.
  Nitrite <=> Nitrate. Nitrite + Acceptor + H2O <=> Nitrate + Reduced acceptor (R00798, EC 1.7.99.-). Catalysed by nitrate reductase gamma subunit: narI (ABCV34_15175).
  Nitrite <=> Nitric oxide. Nitric oxide + H2O + Ferricytochrome c <=> Nitrite + Ferrocytochrome c + H+ (R00783, EC 1.7.2.1). Catalysed by nitrite reductase (NO-forming): nirK (ABCV34_06830), nirK (ABCV34_13365).
  Nitrite <=> Nitric oxide. Nitric oxide + H2O + Oxidized azurin <=> Nitrite + Reduced azurin + H+ (R00785, EC 1.7.2.1). Catalysed by nitrite reductase (NO-forming): nirK.
  Nitrate <=> Nitrite. Nitrate + Hydroquinone <=> Nitrite + Quinone + H2O (R09497, EC 1.7.5.1). Catalysed by nitrate reductase gamma subunit: narI.
  (Z)-But-2-ene-1,2,3-tricarboxylate <=> (2S,3R)-3-Hydroxybutane-1,2,3-tricarboxylate. (2S,3R)-3-Hydroxybutane-1,2,3-tricarboxylate <=> (Z)-But-2-ene-1,2,3-tricarboxylate + H2O (R04425, EC 4.2.1.99). Catalysed by aconitate hydratase 2 / 2-methylisocitrate dehydratase: acnB.
  Fumarate + Acetoacetate <=> 4-Fumarylacetoacetate. Acetoacetate + Fumarate <=> 4-Fumarylacetoacetate + H2O (R01364, EC 3.7.1.2). Catalysed by fumarylacetoacetate (FAA) hydrolase: ABCV34_13680.
  (S)-Malate <=> Glyoxylate. (S)-Malate + CoA <=> Acetyl-CoA + H2O + Glyoxylate (R00472, EC 2.3.3.9). Catalysed by malate synthase: ABCV34_12110.
  Pyruvate <=> Phosphoenolpyruvate. ATP + Pyruvate <=> ADP + Phosphoenolpyruvate (R00200, EC 2.7.1.40). Catalysed by pyruvate kinase: pyk (ABCV34_02525), pyk (ABCV34_12115).
  Pyruvate <=> Acetyl-CoA. Pyruvate + CoA + NAD+ <=> Acetyl-CoA + CO2 + NADH + H+ (R00209, EC 1.2.1.104). Catalysed by pyruvate dehydrogenase E1 component: aceE (ABCV34_04160); dihydrolipoyl dehydrogenase: lpdA (ABCV34_01730); pyruvate dehydrogenase E2 component (dihydrolipoyllysine-residue acetyltransferase): aceF (ABCV34_04155).
  2-Oxoglutarate <=> Succinyl-CoA. 2-Oxoglutarate + CoA + NAD+ <=> Succinyl-CoA + CO2 + NADH + H+ (R08549, EC 1.2.1.105). Catalysed by dihydrolipoyl dehydrogenase: lpdA; 2-oxoglutarate dehydrogenase E2 component (dihydrolipoamide succinyltransferase): odhB (ABCV34_01725).
  4-Aminobutanoate <=> Succinate semialdehyde. 4-Aminobutanoate + 2-Oxoglutarate <=> Succinate semialdehyde + L-Glutamate (R01648, EC 2.6.1.19). Catalysed by 4-aminobutyrate aminotransferase: gabT (ABCV34_01765).
  L-Glutamate <=> L-Glutamyl-tRNA(Glu). tRNA(Glu) + L-Glutamate + ATP <=> L-Glutamyl-tRNA(Glu) + Diphosphate + AMP (R05578, EC 6.1.1.17). Catalysed by glutamyl-tRNA synthetase: gltX (ABCV34_10630).
  L-Glutamyl-tRNA(Glu) <=> (S)-4-Amino-5-oxopentanoate. L-Glutamyl-tRNA(Glu) + NADPH + H+ <=> (S)-4-Amino-5-oxopentanoate + tRNA(Glu) + NADP+ (R04109, EC 1.2.1.70). Catalysed by glutamyl-tRNA reductase: hemA (ABCV34_14050).
  5-Aminolevulinate <=> Porphobilinogen. 2 5-Aminolevulinate <=> Porphobilinogen + 2 H2O (R00036, EC 4.2.1.24). Catalysed by porphobilinogen synthase: hemB (ABCV34_12655).
  Porphobilinogen <=> Hydroxymethylbilane. 4 Porphobilinogen + H2O <=> Hydroxymethylbilane + 4 Ammonia (R00084, EC 2.5.1.61). Catalysed by hydroxymethylbilane synthase: hemC (ABCV34_04425).
  Isocitrate <=> Glyoxylate. Isocitrate <=> Succinate + Glyoxylate (R00479, EC 4.1.3.1). Catalysed by isocitrate/methylisocitrate lyase: aceA (ABCV34_06915).
  2-Phospho-D-glycerate <=> 3-Phospho-D-glycerate (R01518, EC 5.4.2.11). Catalysed by 2,3-bisphosphoglycerate-dependent phosphoglycerate mutase: gpmA (ABCV34_14270).
  4-Maleylacetoacetate <=> 4-Fumarylacetoacetate (R03181, EC 5.2.1.2). Catalysed by maleylacetoacetate isomerase: maiA (ABCV34_13685).
  4-Hydroxybenzoate <=> 3,4-Dihydroxybenzoate. 4-Hydroxybenzoate + Oxygen + NADPH + H+ <=> 3,4-Dihydroxybenzoate + NADP+ + H2O (R01298, EC 1.14.13.2). Catalysed by p-hydroxybenzoate 3-monooxygenase: pobA (ABCV34_02735).
  (S)-Allantoin <=> Allantoate. (S)-Allantoin + H2O <=> Allantoate (R02425, EC 3.5.2.5). Catalysed by allantoinase: puuE (ABCV34_06095).
  Allantoate <=> (S)-Ureidoglycolate + Urea. Allantoate + H2O <=> (S)-Ureidoglycolate + Urea (R02422, EC 3.5.3.4). Catalysed by allantoicase: alc (ABCV34_06090).
  O-Phospho-L-serine <=> L-Serine. O-Phospho-L-serine + H2O <=> L-Serine + Orthophosphate (R00582, EC 3.1.3.3). Catalysed by phosphoserine phosphatase: serB (ABCV34_08675).
  Pyridoxamine <=> Pyridoxal. Pyridoxamine + H2O + Oxygen <=> Pyridoxal + Ammonia + Hydrogen peroxide (R01710, EC 1.4.3.5). Catalysed by pyridoxamine 5'-phosphate oxidase: pdxH (ABCV34_00655).
  Pyridoxine <=> Pyridoxal. Pyridoxine + Oxygen <=> Pyridoxal + Hydrogen peroxide (R01711, EC 1.4.3.5). Catalysed by pyridoxamine 5'-phosphate oxidase: pdxH.
  N-Succinyl-LL-2,6-diaminoheptanedioate <=> LL-2,6-Diaminoheptanedioate. N-Succinyl-LL-2,6-diaminoheptanedioate + H2O <=> Succinate + LL-2,6-Diaminoheptanedioate (R02734, EC 3.5.1.18). Catalysed by succinyl-diaminopimelate desuccinylase: dapE (ABCV34_05170).
  LL-2,6-Diaminoheptanedioate <=> meso-2,6-Diaminoheptanedioate (R02735, EC 5.1.1.7). Catalysed by diaminopimelate epimerase: dapF (ABCV34_13465).
  4-Hydroxyphenylglyoxylate <=> 4-Hydroxybenzaldehyde. 4-Hydroxyphenylglyoxylate <=> 4-Hydroxybenzaldehyde + CO2 (R02672, EC 4.1.1.7). Catalysed by benzoylformate decarboxylase: mdlC (ABCV34_02865).
  O-Phospho-L-serine <=> 3-Phosphonooxypyruvate. O-Phospho-L-serine + 2-Oxoglutarate <=> 3-Phosphonooxypyruvate + L-Glutamate (R04173, EC 2.6.1.52). Catalysed by phosphoserine aminotransferase: serC (ABCV34_07115).
  2,3,4,5-Tetrahydrodipicolinate <=> (2S,4S)-4-Hydroxy-2,3,4,5-tetrahydrodipicolinate. 2,3,4,5-Tetrahydrodipicolinate + NAD+ + H2O <=> (2S,4S)-4-Hydroxy-2,3,4,5-tetrahydrodipicolinate + NADH + H+ (R04198, EC 1.17.1.8). Catalysed by 4-hydroxy-tetrahydrodipicolinate reductase: dapB (ABCV34_07485).
  2,3,4,5-Tetrahydrodipicolinate <=> (2S,4S)-4-Hydroxy-2,3,4,5-tetrahydrodipicolinate. 2,3,4,5-Tetrahydrodipicolinate + NADP+ + H2O <=> (2S,4S)-4-Hydroxy-2,3,4,5-tetrahydrodipicolinate + NADPH + H+ (R04199, EC 1.17.1.8). Catalysed by 4-hydroxy-tetrahydrodipicolinate reductase: dapB.
  2,3,4,5-Tetrahydrodipicolinate <=> N-Succinyl-2-L-amino-6-oxoheptanedioate. Succinyl-CoA + 2,3,4,5-Tetrahydrodipicolinate + H2O <=> CoA + N-Succinyl-2-L-amino-6-oxoheptanedioate (R04365, EC 2.3.1.117). Catalysed by 2,3,4,5-tetrahydropyridine-2,6-dicarboxylate N-succinyltransferase: dapD (ABCV34_05165).
  alpha-Oxo-benzeneacetic acid <=> Benzaldehyde. alpha-Oxo-benzeneacetic acid <=> Benzaldehyde + CO2 (R01764, EC 4.1.1.7). Catalysed by benzoylformate decarboxylase: mdlC.

Other genes on the map
  prpB (ABCV34_01670): methylisocitrate lyase [K03417; EC 4.1.3.30]

Modules complete in this genome
  Pentose phosphate pathway, non-oxidative phase, fructose-6P => ribose-5P (M00007)
  Methylcitrate cycle (M00982)
